One subsystem of AGORA2 Escherichia coli MS 45 1, a genome-scale metabolic model of Escherichia coli MS 45 1, version 2.01: 16 reactions and 17 genes.

- ATP + 5-Phospho-alpha-D-ribose 1-diphosphate => Diphosphate + 1-(5-Phosphoribosyl)-ATP in the cytosol. ATP phosphoribosyltransferase (EC 2.4.2.17), encoded by 749528.3.3389_1.peg. MetaNetX MNXR68424.
- H2O + 1-(5-Phosphoribosyl)-ATP => H+ + Diphosphate + 1-(5-Phosphoribosyl)-AMP in the cytosol. phosphoribosyl-ATP pyrophosphatase (EC 3.6.1.31), encoded by 749528.3.3382_5_4.peg. MetaNetX MNXR4426.
- H2O + 1-(5-Phosphoribosyl)-AMP => 1-(5-Phosphoribosyl)-5-[(5-phosphoribosylamino)methylideneamino]imidazole-4-carboxamide in the cytosol. phosphoribosyl-AMP cyclohydrolase (EC 3.5.4.19), encoded by 749528.3.3382_5_4.peg. MetaNetX MNXR4424.
- 1-(5-Phosphoribosyl)-5-[(5-phosphoribosylamino)methylideneamino]imidazole-4-carboxamide <=> 5-[(5-phospho-1-deoxyribulos-1-ylamino)methylideneamino]-1-(5-phosphoribosyl)imidazole-4-carboxamide in the cytosol. 1-(5-phosphoribosyl)-5-[(5-phosphoribosylamino)methylideneamino)imidazole-4-carboxamide isomerase (EC 5.3.1.16), encoded by 749528.3.3384_6.peg. MetaNetX MNXR4439.
- L-glutamine + 5-[(5-phospho-1-deoxyribulos-1-ylamino)methylideneamino]-1-(5-phosphoribosyl)imidazole-4-carboxamide => 5-Amino-1-(5-Phospho-D-ribosyl)imidazole-4-carboxamide + D-erythro-1-(Imidazol-4-yl)glycerol 3-phosphate + L-glutamate + H+ in the cytosol. Imidazole-glycerol-3-phosphate synthase (EC 2.4.2.-), encoded by 749528.3.3385_7.peg. MetaNetX MNXR31741.
- D-erythro-1-(Imidazol-4-yl)glycerol 3-phosphate => H2O + 3-(Imidazol-4-yl)-2-oxopropyl phosphate in the cytosol. imidazoleglycerol-phosphate dehydratase (EC 4.2.1.19), encoded by 749528.3.3386_11_8.peg. MetaNetX MNXR3090.
- 2-Oxoglutarate + L-Histidinol phosphate <=> L-glutamate + 3-(Imidazol-4-yl)-2-oxopropyl phosphate in the cytosol. Histidinol-phosphate aminotransferase (EC 2.6.1.9), encoded by 749528.3.3387_9.peg. MetaNetX MNXR31722.
- N-Formimidoyl-L-glutamate + H2O + H+ => Formamide + L-glutamate in the cytosol. formimidoylglutamase (EC 3.5.3.8), encoded by HMPREF9531_RS16780. MetaNetX MNXR33152.
- H2O + L-Histidinol phosphate => L-Histidinol + phosphate in the cytosol. histidinol-phosphatase (EC 3.1.3.15), encoded by 749528.3.3386_11_8.peg. MetaNetX MNXR2969.
- H2O + L-Histidinol + 2 NAD+ => 3 H+ + L-histidine + 2 NADH in the cytosol. histidinol dehydrogenase (EC 1.1.1.23), encoded by 749528.3.3388_15.peg. MetaNetX MNXR2968.
- H+ + L-histidine => CO2 + Histamine in the cytosol. Histidine Decarboxylase (EC 4.1.1.22, 4.1.1.28), encoded by WP_001005579.1 or HMPREF9531_RS17875. Rhea 20843; KEGG R01167; MetaNetX MNXR100581.
- L-Histidinol + NAD+ <=> H+ + L-Histidinal + NADH in the cytosol. L-histidinol:NAD+ oxidoreductase, encoded by (WP_001297912.1 or HMPREF9531_RS07665) or (WP_001297912.1 or HMPREF9531_RS07665). MetaNetX MNXR58251.
- H2O + L-Histidinal + NAD+ => 2 H+ + L-histidine + NADH in the cytosol. L-histidinal:NAD+ oxidoreductase, encoded by (WP_001297912.1 or HMPREF9531_RS07665) or (WP_001297912.1 or HMPREF9531_RS07665). MetaNetX MNXR59227.
- H2O + imidazole-4-acetaldehyde + NAD+ => 2 H+ + imidazol-4-ylacetate + NADH in the cytosol. Imidazole Acetaldeyde Dehydrogenase (EC 1.2.1.3), encoded by WP_000183973.1 or WP_000115964.1 or WP_000153502.1. Rhea 31062; KEGG R04065; MetaNetX MNXR95745.
- H2O + Indole-3-acetamide => indole-3-acetate + Ammonium in the cytosol. iad[c] amidohydrolase (EC 3.5.1.4), encoded by HMPREF9531_RS16415. MetaNetX MNXR81679.
- H2O + N-Formyl-L-aspartate <=> L-aspartate + Formate in the cytosol. N-Formyl-L-aspartate amidohydrolase, encoded by HMPREF9531_RS00780.

Subsystem: Histidine metabolism